One subsystem of SRR9220135.asm1 (Gibbons-Lab/2021_microbiome_course_data), a genome-scale metabolic model of an organism or community that the file does not name: 22 reactions and 28 genes.
The model file names no subsystems; reactions are grouped by the subsystem or pathway that their identifiers have in BiGG, VMH, KEGG or MetaCyc, so a group may be only a fragment of its pathway.

1. Alkaline phosphatase (Dihydroneopterin)
   2-Amino-4-hydroxy-6-(erythro-1,2,3-trihydroxypropyl)dihydropteridine triphosphate + 3 H2O → Dihydroneopterin + 2 H+ + 3 Phosphate  (cytosol)
   Genes: k141_253_35

2. GTP cyclohydrolase II
   GTP + 3 H2O → 2 5 Diamino 6 hydroxy 4 5 phosphoribosylamino pyrimidine + Formate + 2 H+ + Diphosphate  (cytosol)
   Genes: k141_48_32

3. ATP:GTP 3'-diphosphotransferase, EC 2.7.6.5
   ATP + GTP → AMP + Guanosine 3'-diphosphate 5'-triphosphate + H+  (cytosol)
   Genes: k141_302_15
   Rhea 22088, 22089; KEGG R00429; MetaNetX MNXR100457

4. Hydroxymethylpyrimidine kinase (ATP)
   4-Amino-5-hydroxymethyl-2-methylpyrimidine + ATP → 4-Amino-2-methyl-5-phosphomethylpyrimidine + ADP + H+  (cytosol)
   Genes: k141_275_6

5. 6-hydroxymethyl-dihydropterin pyrophosphokinase
   6-hydroxymethyl dihydropterin + ATP → 6-hydroxymethyl-dihydropterin pyrophosphate + AMP + H+  (cytosol)
   Genes: k141_35_9

6. Lipoate-ATP adenylate transferase
   ATP + H+ + Lipoate → Lipoyl-AMP + Diphosphate  (cytosol)
   Genes: k141_160_26

7. Nicotinamide ribonucleotide phosphohydrolase
   H2O + NMN → Phosphate + N Ribosylnicotinamide  (cytosol)
   Genes: k141_7_46

8. Purine-nucleoside phosphorylase
   Phosphate + N Ribosylnicotinamide ⇌ Nicotinamide + Alpha-D-Ribose 1-phosphate + H+  (cytosol)
   Genes: k141_160_28

9. Nucleotide phosphatase
   Nicotinate D-ribonucleoside + Phosphate ⇌ Nicotinate + Alpha-D-Ribose 1-phosphate + H+  (cytosol)
   Genes: k141_160_28

10. Pantothenate synthase
   Beta-Alanine + ATP + (R)-Pantoate → AMP + (R)-Pantothenate + Diphosphate + H+  (cytosol)
   Genes: k141_285_3

11. Phosphopantothenate-cysteine ligase
   D-4'-Phosphopantothenate + CTP + L-Cysteine → N-((R)-4-Phosphopantothenoyl)-L-cysteine + CMP + Diphosphate + H+  (cytosol)
   Genes: k141_302_27

12. Pyridoxal kinase
   ATP + Pyridoxal → ADP + Pyridoxal 5'-phosphate + H+  (cytosol)
   Genes: k141_275_6

13. Riboflavin synthase
   4-(1-D-Ribitylamino)-5-aminouracil + 3,4-dihydroxy-2-butanone 4-phosphate → 6,7-Dimethyl-8-(1-D-ribityl)lumazine + 2 H2O + Phosphate  (cytosol)
   Genes: k141_225_32

14. Staphyloferrin A Mediated Iron Acquisition
   Fe2+ + Staphyloferrin A ⇌ Iron bound extracellular staphyloferrin A  (extracellular space)
   Genes: k141_211_38 and k141_211_40 and k141_48_50

15. Staphyloferrin B Mediated Iron Acquisition
   Fe2+ + Staphyloferrin B ⇌ Iron bound extracellular staphyloferrin B  (extracellular space)
   Genes: k141_211_38 and k141_211_40 and k141_48_50

16. Superoxide dismutase
   2 Superoxide anion + 2 H+ → Hydrogen peroxide + O2  (cytosol)
   Genes: k141_7_9

17. Hydrogen peroxide reductase (thioredoxin), EC 1.11.1.15, 1.11.1.16
   Hydrogen peroxide + Reduced thioredoxin → 2 H2O + Oxidized thioredoxin  (cytosol)
   Genes: k141_115_19 or k141_211_22 or k141_99_16 or (k141_115_19 and k141_211_22) or (k141_151_23 and k141_265_16) or (k141_151_23 and k141_303_63) or (k141_151_23 and k141_99_16) or (k141_211_22 and k141_99_16) or (k141_211_21 and k141_211_22 and k141_303_63) or (k141_211_21 and k141_211_22 and k141_99_16)
   MetaNetX MNXR104815

18. Thiazole phosphate synthesis
   ATP + L-Cysteine + 1-deoxy-D-xylulose 5-phosphate + L-Tyrosine → 4-Hydroxy-benzyl alcohol + 4-Methyl-5-(2-phosphoethyl)-thiazole + L-Alanine + AMP + CO2 + H2O + Diphosphate + H+  (cytosol)
   Genes: k141_303_9

19. Uroporphyrinogen methyltransferase
   2 S-Adenosyl-L-methionine + Uroporphyrinogen III → 2 S-Adenosyl-L-homocysteine + Dihydrosirohydrochlorin + H+  (cytosol)
   Genes: k141_220_31

20. Glycine-cleavage complex
   GcvH N6-(lipoyl)lysine + Glycine + H+ → CO2 + S-Aminomethyldihydrolipoylprotein (gcvH)  (cytosol)
   Genes: k141_134_22 and k141_134_23

21. Glycine cleavage complex
   S-Aminomethyldihydrolipoylprotein (gcvH) + 5,6,7,8-Tetrahydrofolate → Dihydrolipolprotein (gcvH) + 5,10-Methylenetetrahydrofolate + Ammonium  (cytosol)
   Genes: k141_134_21 and k141_134_22

22. Glycine-cleavage complex
   Dihydrolipolprotein (gcvH) + NAD+ ⇌ GcvH N6-(lipoyl)lysine + H+ + NADH  (cytosol)
   Genes: k141_134_22 and k141_285_21

Genes: k141_253_35, k141_134_22, k141_134_23, k141_134_21, k141_285_21, k141_48_32, k141_302_15, k141_275_6, k141_35_9, k141_160_26, k141_7_46, k141_160_28, k141_285_3, k141_302_27, k141_225_32, k141_211_38, k141_211_40, k141_48_50, k141_7_9, k141_115_19, k141_211_22, k141_99_16, k141_151_23, k141_265_16, k141_303_63, k141_211_21, k141_303_9, k141_220_31

Subsystem: Cofactor and Prosthetic Group Metabolism